A KEGG organism pathway
Organism: Corynebacterium ulcerans BR-AD22 (Prokaryotes > Bacteria > Actinomycetota > Corynebacterium)
Genes are placed on KEGG's reference pathway by orthology. The organism may not use every step.

## Reaction sequence 1
Step 1: Acetyl-CoA + Oxaloacetate <=> Citrate. Citrate + CoA <=> Acetyl-CoA + H2O + Oxaloacetate (R00351, EC 2.3.3.1). Catalysed by citrate synthase: gltA (CULC22_00656).
Step 2: Citrate <=> Isocitrate. Citrate <=> cis-Aconitate + H2O (R01325, EC 4.2.1.3). Catalysed by aconitate hydratase: acn (CULC22_01150). Then: Isocitrate <=> cis-Aconitate + H2O (R01900, EC 4.2.1.3). Catalysed by aconitate hydratase: acn. Alternatively: Citrate <=> Isocitrate (R01324, EC 4.2.1.3). Catalysed by aconitate hydratase: acn.
Step 3: Isocitrate => 2-Oxoglutarate. Isocitrate + NADP+ <=> Oxalosuccinate + NADPH + H+ (R01899, EC 1.1.1.42). Catalysed by isocitrate dehydrogenase: icd (CULC22_00510). Then: Oxalosuccinate <=> 2-Oxoglutarate + CO2 (R00268, EC 1.1.1.42). Catalysed by isocitrate dehydrogenase: icd. Alternatively: Isocitrate + NADP+ <=> 2-Oxoglutarate + CO2 + NADPH + H+ (R00267, EC 1.1.1.42). Catalysed by isocitrate dehydrogenase: icd.
Step 4: 2-Oxoglutarate + Enzyme N6-(lipoyl)lysine => [Dihydrolipoyllysine-residue succinyltransferase] S-succinyldihydrolipoyllysine. 2-Oxoglutarate + Thiamin diphosphate <=> 3-Carboxy-1-hydroxypropyl-ThPP + CO2 (R00621, EC 1.2.4.2). Catalysed by multifunctional 2-oxoglutarate metabolism enzyme: sucA (CULC22_00859). Then: 3-Carboxy-1-hydroxypropyl-ThPP + Enzyme N6-(lipoyl)lysine <=> [Dihydrolipoyllysine-residue succinyltransferase] S-succinyldihydrolipoyllysine + Thiamin diphosphate (R03316, EC 1.2.4.2). Catalysed by multifunctional 2-oxoglutarate metabolism enzyme: sucA. Alternatively: 2-Oxoglutarate + Enzyme N6-(lipoyl)lysine <=> [Dihydrolipoyllysine-residue succinyltransferase] S-succinyldihydrolipoyllysine + CO2 (R01700, EC 1.2.4.2). Catalysed by multifunctional 2-oxoglutarate metabolism enzyme: sucA.
Step 5: [Dihydrolipoyllysine-residue succinyltransferase] S-succinyldihydrolipoyllysine <=> Succinyl-CoA + Enzyme N6-(dihydrolipoyl)lysine. Succinyl-CoA + Enzyme N6-(dihydrolipoyl)lysine <=> CoA + [Dihydrolipoyllysine-residue succinyltransferase] S-succinyldihydrolipoyllysine (R02570, EC 2.3.1.61). Catalysed by multifunctional 2-oxoglutarate metabolism enzyme: sucA.
Step 6: Enzyme N6-(dihydrolipoyl)lysine <=> Enzyme N6-(lipoyl)lysine. Enzyme N6-(dihydrolipoyl)lysine + NAD+ <=> Enzyme N6-(lipoyl)lysine + NADH + H+ (R07618, EC 1.8.1.4). Catalysed by dihydrolipoyl dehydrogenase: lpd (CULC22_00287).
Step 7: Succinyl-CoA <=> Succinate. Succinyl-CoA + Acetate <=> Acetyl-CoA + Succinate (R10343, EC 2.8.3.18). Catalysed by succinyl-CoA:acetate CoA-transferase: cat (CULC22_01882).
Step 8: Succinate <=> Fumarate. Quinone + Succinate <=> Hydroquinone + Fumarate (R02164, EC 1.3.5.1). Catalysed by succinate dehydrogenase flavoprotein subunit: sdhA (CULC22_00290); succinate dehydrogenase iron-sulfur subunit: sdhB (CULC22_00291); succinate dehydrogenase cytochrome b subunit: sdhC (CULC22_00289).
Step 9: Fumarate <=> (S)-Malate. (S)-Malate <=> Fumarate + H2O (R01082, EC 4.2.1.2). Catalysed by fumarate hydratase, class II: fum (CULC22_00795).
Step 10: (S)-Malate => Oxaloacetate. (S)-Malate + NAD+ <=> Oxaloacetate + NADH + H+ (R00342, EC 1.1.1.37). Catalysed by malate dehydrogenase: mdh (CULC22_01752). Alternatively: (S)-Malate + Quinone <=> Oxaloacetate + Hydroquinone (R00361, EC 1.1.5.4). Catalysed by malate dehydrogenase (quinone): mqo (CULC22_01402).

## Reaction sequence 2
Step 1: Pyruvate + Thiamin diphosphate => 2-(alpha-Hydroxyethyl)thiamine diphosphate. Pyruvate + Thiamin diphosphate <=> 2-(alpha-Hydroxyethyl)thiamine diphosphate + CO2 (R00014, EC 1.2.4.1). Catalysed by pyruvate dehydrogenase E1 component: aceE (CULC22_01599).
Step 2: 2-(alpha-Hydroxyethyl)thiamine diphosphate + Enzyme N6-(lipoyl)lysine <=> [Dihydrolipoyllysine-residue acetyltransferase] S-acetyldihydrolipoyllysine + Thiamin diphosphate (R03270, EC 1.2.4.1). Catalysed by pyruvate dehydrogenase E1 component: aceE.
Step 3: [Dihydrolipoyllysine-residue acetyltransferase] S-acetyldihydrolipoyllysine <=> Acetyl-CoA + Enzyme N6-(dihydrolipoyl)lysine. Acetyl-CoA + Enzyme N6-(dihydrolipoyl)lysine <=> CoA + [Dihydrolipoyllysine-residue acetyltransferase] S-acetyldihydrolipoyllysine (R02569, EC 2.3.1.12). Catalysed by pyruvate dehydrogenase E2 component (dihydrolipoyllysine-residue acetyltransferase): sucB (CULC22_01554).
* Alternative to steps 1-3: Pyruvate => Acetyl-CoA. Pyruvate + CoA + NAD+ <=> Acetyl-CoA + CO2 + NADH + H+ (R00209, EC 1.2.1.104). Catalysed by pyruvate dehydrogenase E1 component: aceE; dihydrolipoyl dehydrogenase: lpd; pyruvate dehydrogenase E2 component (dihydrolipoyllysine-residue acetyltransferase): sucB.
Step 4: Enzyme N6-(dihydrolipoyl)lysine <=> Enzyme N6-(lipoyl)lysine. Reaction R07618 (lpd), as in step 6 of reaction sequence 1.

## Further reactions
* Oxaloacetate => Phosphoenolpyruvate. GTP + Oxaloacetate <=> GDP + Phosphoenolpyruvate + CO2 (R00431, EC 4.1.1.32). Catalysed by phosphoenolpyruvate carboxykinase (GTP): pckA (CULC22_02177).
* Oxaloacetate => Phosphoenolpyruvate. ITP + Oxaloacetate <=> IDP + Phosphoenolpyruvate + CO2 (R00726, EC 4.1.1.32). Catalysed by phosphoenolpyruvate carboxykinase (GTP): pckA.
* Pyruvate => Oxaloacetate. ATP + Pyruvate + HCO3- <=> ADP + Orthophosphate + Oxaloacetate (R00344, EC 6.4.1.1). Catalysed by pyruvate carboxylase: CULC22_00529.

## Compounds on the reference map, across all species
Pyruvate; Acetyl-CoA; 2-Oxoglutarate; Oxaloacetate; Succinate; Thiamin diphosphate; Phosphoenolpyruvate; Succinyl-CoA; Fumarate; (S)-Malate; Citrate; Isocitrate; cis-Aconitate; 2-(alpha-Hydroxyethyl)thiamine diphosphate; Oxalosuccinate; 3-Carboxy-1-hydroxypropyl-ThPP; Enzyme N6-(lipoyl)lysine; Enzyme N6-(dihydrolipoyl)lysine; [Dihydrolipoyllysine-residue succinyltransferase] S-succinyldihydrolipoyllysine; [Dihydrolipoyllysine-residue acetyltransferase] S-acetyldihydrolipoyllysine

Name of this pathway: Citrate cycle (TCA cycle) - Corynebacterium ulcerans BR-AD22
KEGG pathway cul00020
Class: Metabolism > Carbohydrate metabolism

The citrate cycle (TCA cycle, Krebs cycle) is an important aerobic pathway for the final steps of the oxidation of carbohydrates and fatty acids. The cycle starts with acetyl-CoA, the activated form of acetate, derived from glycolysis and pyruvate oxidation for carbohydrates and from beta oxidation of fatty acids. The two-carbon acetyl group in acetyl-CoA is transferred to the four-carbon compound of oxaloacetate to form the six-carbon compound of citrate. In a series of reactions two carbons in citrate are oxidized to CO2 and the reaction pathway supplies NADH for use in the oxidative phosphorylation and other metabolic processes. The pathway also supplies important precursor metabolites including 2-oxoglutarate. At the end of the cycle the remaining four-carbon part is transformed back to oxaloacetate. According to the genome sequence data, many organisms seem to lack genes for the full cycle, but contain genes for specific segments.

## Modules complete in this genome
* Citrate cycle, first carbon oxidation, oxaloacetate => 2-oxoglutarate (M00010)
* Citrate cycle, second carbon oxidation, 2-oxoglutarate => oxaloacetate (M00011)
* Gluconeogenesis, oxaloacetate => fructose-6P (M00003)
* Citrate cycle (TCA cycle, Krebs cycle) (M00009)
* Pyruvate oxidation, pyruvate => acetyl-CoA (M00307)

## Related pathways
* Glycolysis / Gluconeogenesis; Ascorbate and aldarate metabolism; Fatty acid biosynthesis; Fatty acid degradation; Oxidative phosphorylation; Arginine biosynthesis; Alanine, aspartate and glutamate metabolism; Valine, leucine and isoleucine degradation; Tyrosine metabolism; D-Amino acid metabolism; Glyoxylate and dicarboxylate metabolism
